Carbon fixation pathways in prokaryotes - Pseudomonas sp. NBB
KEGG pathway psnd00720
Organism: Pseudomonas sp. NBB (Prokaryotes > Bacteria > other Gammaproteobacteria > Pseudomonas)
The steps and any description are KEGG's general ones. This genome's genes are matched to them by orthology.
Only part of this genome's gene assignments is listed here.
Class: Metabolism > Energy metabolism

Reactions
* Acetyl-CoA => Malonyl-CoA. ATP + Acetyl-CoA + HCO3- <=> ADP + Orthophosphate + Malonyl-CoA (R00742, EC 6.4.1.2). Catalysed by acetyl-CoA carboxylase, biotin carboxylase subunit: accC (NY023_02840); acetyl-CoA carboxylase carboxyl transferase subunit beta: accD (NY023_08250).
* Phosphoenolpyruvate => Oxaloacetate. Orthophosphate + Oxaloacetate <=> H2O + Phosphoenolpyruvate + CO2 (R00345, EC 4.1.1.31). Catalysed by phosphoenolpyruvate carboxylase: ppc (NY023_05940).
* Pyruvate => Oxaloacetate. ATP + Pyruvate + HCO3- <=> ADP + Orthophosphate + Oxaloacetate (R00344, EC 6.4.1.1). Catalysed by pyruvate carboxylase subunit B: oadA (NY023_27155).
* Succinate => Succinyl-CoA. ATP + Succinate + CoA <=> ADP + Orthophosphate + Succinyl-CoA (R00405, EC 6.2.1.5). Catalysed by succinyl-CoA synthetase alpha subunit: sucD (NY023_18825); succinyl-CoA synthetase beta subunit: sucC (NY023_18830).
* Isocitrate => cis-Aconitate. Isocitrate <=> cis-Aconitate + H2O (R01900, EC 4.2.1.3). Catalysed by aconitate hydratase 2 / 2-methylisocitrate dehydratase: acnB (NY023_10050), acnB (NY023_12510).
* cis-Aconitate => Citrate. Citrate <=> cis-Aconitate + H2O (R01325, EC 4.2.1.3). Catalysed by aconitate hydratase 2 / 2-methylisocitrate dehydratase: acnB.
* 10-Formyltetrahydrofolate => 5,10-Methenyltetrahydrofolate. 5,10-Methenyltetrahydrofolate + H2O <=> 10-Formyltetrahydrofolate + H+ (R01655, EC 3.5.4.9). Catalysed by methylenetetrahydrofolate dehydrogenase (NADP+) / methenyltetrahydrofolate cyclohydrolase: folD (NY023_09825).
* 5,10-Methenyltetrahydrofolate => 5,10-Methylenetetrahydrofolate. 5,10-Methylenetetrahydrofolate + NADP+ <=> 5,10-Methenyltetrahydrofolate + NADPH (R01220, EC 1.5.1.5). Catalysed by methylenetetrahydrofolate dehydrogenase (NADP+) / methenyltetrahydrofolate cyclohydrolase: folD.
* Acetyl-CoA <=> Acetyl phosphate. Acetyl-CoA + Orthophosphate <=> CoA + Acetyl phosphate (R00230, EC 2.3.1.8). Catalysed by phosphate acetyltransferase: pta (NY023_04270).
